# De Novo Triacylglycerol Biosynthesis TG(i-20:0/a-13:0/a-13:0) (SMP0111154, PW112197)

Organism: Bos taurus
Category: Metabolic

## Summary
A triglyceride (TG, triacylglycerol, TAG, or triacylglyceride) is an ester derived from glycerol and three fatty acids. Triglycerides are the main constituents of body fat in humans and other animals, as well as vegetable fat. They are also present in the blood to enable the bidirectional transference of adipose fat and blood glucose from the liver, and are a major component of human skin oils (Wikipedia). De novo biosynthesis of triglycerides is also known as the phosphatidic acid pathway, and it is mainly associated with the liver and adipose tissue. All membrane-localized enzymes are coloured dark green in the image. First, dihydroxyacetone phosphate (or glycerone phosphate) from glycolysis is used by the cytosolic enzyme glycerol-3-phosphate dehydrogenase [NAD(+)] to synthesize sn-glycerol 3-phosphate. Second, the mitochondrial outer membrane enzyme glycerol-3-phosphate acyltransferase esterifies an acyl-group to the sn-1 position of sn-glycerol 3-phosphate to form 1-acyl-sn-glycerol 3-phosphate (lysophosphatidic acid or LPA). The next three steps are localized to the endoplasmic reticulum membrane. The enzyme 1-acyl-sn-glycerol-3-phosphate acyltransferase converts LPA into phosphatidic acid (1,2-diacyl-sn-glycerol 3-phosphate) by esterifying an acyl-group to the sn-2 position of the glycerol backbone. Next, magnesium-dependent phosphatidate phosphatase catalyzes the conversion of phosphatidic acid into diacylglycerol. Last, the enzyme diacylglycerol O-acyltransferase synthesizes triacylglycerol from diacylglycerol and a fatty acyl-CoA.

## Proteins
Glycerol-3-phosphate dehydrogenase [NAD(+)], cytoplasmic (GPD1, Q5EA88); Dihydroxyacetone phosphate acyltransferase (GNPAT, A4IF87); Lipin 1 (LPIN1, E1BPE8); Diacylglycerol O-acyltransferase 1 (DGAT1, Q8MK44); 1-acyl-sn-glycerol-3-phosphate acyltransferase alpha (AGPAT1, Q95JH2)

## Metabolites
Anteisotridecanoyl-CoA; Coenzyme A; DG(i-20:0/a-13:0/0:0); Dihydroxyacetone phosphate; Glycerol 3-phosphate; Hydrogen Ion; Isoeicosanoyl-CoA; LPA(i-20:0/0:0); NAD; NADH; PA(i-20:0/a-13:0); Phosphate; TG(i-20:0/a-13:0/a-13:0); Water

## Reactions and transport
1. NADH + Dihydroxyacetone phosphate + Hydrogen Ion => NAD + Glycerol 3-phosphate; catalyst: Glycerol-3-phosphate dehydrogenase [NAD(+)], cytoplasmic (GPD1)
2. Isoeicosanoyl-CoA + Glycerol 3-phosphate => Coenzyme A + LPA(i-20:0/0:0); catalyst: Dihydroxyacetone phosphate acyltransferase (GNPAT)
3. Transport: LPA(i-20:0/0:0) [Mitochondrial Outer Membrane] => LPA(i-20:0/0:0) [Endoplasmic Reticulum Membrane]
4. Anteisotridecanoyl-CoA + LPA(i-20:0/0:0) => Coenzyme A + PA(i-20:0/a-13:0); catalyst: 1-acyl-sn-glycerol-3-phosphate acyltransferase alpha (AGPAT1)
5. Water + PA(i-20:0/a-13:0) => DG(i-20:0/a-13:0/0:0) + Phosphate; catalyst: Lipin 1 (LPIN1)
6. Anteisotridecanoyl-CoA + DG(i-20:0/a-13:0/0:0) => Coenzyme A + TG(i-20:0/a-13:0/a-13:0); catalyst: Diacylglycerol O-acyltransferase 1 (DGAT1)

## Linked pathways
Glycolysis via Dihydroxyacetone phosphate